193567.3 (emmamglass/PATHGENN): Sulfur metabolism
Organism: Streptococcus pyogenes SSI-1
4 reactions and 4 genes.
The model file names no subsystems; reactions are grouped by the subsystem or pathway that their identifiers have in BiGG, VMH, KEGG or MetaCyc, so a group may be only a fragment of its pathway.
Identifiers like frx:F7310_00590 are KEGG genes, often of other species, which seem to stand in for this genome's matching genes.

1. thiosulfate:cyanide sulfurtranserase (rxn01416_c), EC 2.8.1.1
   HCN + H2S2O3 <=> Thiocyanate + Sulfite + H+  (cytosol)
   Genes: frx:F7310_00590

2. alkanesulfonate, reduced-FMN:oxygen oxidoreductase (rxn07204_c), EC 1.14.14.5
   Alkanesulfonate + O2 + FMNH2 <=> H2O + FMN + Sulfite + RCHO  (cytosol)
   Genes: pam:PANA_1376

3. 3'-Phospho-5'-Adenylyl Sulfate 3'-Phosphohydrolase (rxn33222_c), EC 3.1.3.7
   3-phosphoadenylylsulfate + H2O => APS + Phosphate  (cytosol)
   Genes: spg:SpyM3_0470 or roc:HF520_08895

4. L-Homocysteine Hydrogen-Sulfide-Lyase (Deaminating; 2-Oxobutanoate-Forming) (rxn00949_c), EC 4.4.1.2
   H2O + Homocysteine => NH3 + H+ + 2-Oxobutyrate + H2S  (cytosol)